Fructose and mannose metabolism in Escherichia coli P0301867 5
Subsystem of AGORA2 Escherichia coli P0301867 5, a genome-scale metabolic model of Escherichia coli P0301867 5, version 2.01. It holds 18 reactions and 16 genes.

1. D-Fructose 1-Phosphate D-Glyceraldehyde-3-Phosphate-Lyase (FBA2), EC 4.1.2.13
   D-Fructose 1-phosphate ⇌ Dihydroxyacetone phosphate + D-Glyceraldehyde  (cytosol)
   Genes: ECP03018675_RS30105

2. L-fuculose 1-phosphate aldolase (FCLPA), EC 4.1.2.17
   L-Fuculose 1-phosphate ⇌ Dihydroxyacetone phosphate + (S)-lactaldehyde  (cytosol)
   Genes: ECP03018675_RS16830

3. Rhamnulose-1-phosphate aldolase (RMPA), EC 4.1.2.19
   L-Rhamnulose 1-phosphate ⇌ Dihydroxyacetone phosphate + (S)-lactaldehyde  (cytosol)
   Genes: ECP03018675_RS23330

4. L-fucose isomerase (FCI), EC 5.3.1.25
   L-fucose ⇌ L-fuculose  (cytosol)
   Genes: ECP03018675_RS16840

5. L-fuculokinase (FCLK), EC 2.7.1.51
   ATP + L-fuculose → ADP + L-Fuculose 1-phosphate + proton  (cytosol)
   Genes: ECP03018675_RS16845

6. Hexokinase (D-Mannose:ATP) (HEX4), EC 2.7.1.1, 2.7.1.7
   ATP + D-Mannose → ADP + proton + D-Mannose 6-phosphate  (cytosol)

7. Mannose-6-Phosphate Isomerase (MAN6PI), EC 5.3.1.8
   D-Mannose 6-phosphate ⇌ D-Fructose 6-phosphate  (cytosol)
   Genes: ECP03018675_RS10645 or ECP03018675_RS13095

8. mannitol-1-phosphate 5-dehydrogenase (M1PD), EC 1.1.1.17
   D-Mannitol 1-phosphate + Nicotinamide adenine dinucleotide ⇌ D-Fructose 6-phosphate + proton + Nicotinamide adenine dinucleotide - reduced  (cytosol)
   Genes: ECP03018675_RS21630

9. sorbitol-6-phosphate dehydrogenase (SBTPD), EC 1.1.1.140
   Nicotinamide adenine dinucleotide + D-Sorbitol 6-phosphate ⇌ D-Fructose 6-phosphate + proton + Nicotinamide adenine dinucleotide - reduced  (cytosol)
   Genes: ECP03018675_RS16315

10. Phosphomannomutase (PMANM), EC 5.4.2.8
   D-Mannose 1-phosphate ⇌ D-Mannose 6-phosphate  (cytosol)
   Genes: ECP03018675_RS13090

11. Mannose-1-Phosphate Guanylyltransferase (GDP) (MAN1PT2), EC 2.7.7.22
   GDP + proton + D-Mannose 1-phosphate → GDP-alpha-D-mannose(2-) + hydrogenphosphate  (cytosol)
   Genes: ECP03018675_RS13095

12. GDP-D-Mannose Dehydratase (GMAND), EC 4.2.1.47
   GDP-alpha-D-mannose(2-) → GDP-4-dehydro-6-deoxy-alpha-D-mannose(2-) + Water  (cytosol)
   Genes: ECP03018675_RS13115

13. GDP-L-Fucose Synthase (GFUCS), EC 1.1.1.271
   GDP-4-dehydro-6-deoxy-alpha-D-mannose(2-) + proton + Nicotinamide adenine dinucleotide phosphate - reduced → GDP-L-fucose(2-) + Nicotinamide adenine dinucleotide phosphate  (cytosol)
   Genes: ECP03018675_RS13110

14. Alpha-galactosidase (EC 3.2.1.22) (MANA4)
   Water + mannotriose (beta-1,4) ⇌ D-Galactose + Melibiose  (cytosol)
   Genes: ECP03018675_RS24670

15. L-rhamnose isomerase (RMI), EC 5.3.1.14
   L-Rhamnose ⇌ L-Rhamnulose  (cytosol)
   Genes: ECP03018675_RS23335

16. rhamnulokinase (RMK), EC 2.7.1.5
   ATP + L-Rhamnulose → ADP + proton + L-Rhamnulose 1-phosphate  (cytosol)
   Genes: ECP03018675_RS23340

17. xylose isomerase (XYLI2), EC 5.3.1.5
   D-glucose ⇌ D-Fructose  (cytosol)
   Genes: ECP03018675_RS21440

18. Hexokinase (D-Fructose:ATP) (HEX7), EC 2.7.1.1, 2.7.1.4
   ATP + D-Fructose → ADP + D-Fructose 6-phosphate + proton  (cytosol)

Genes: ECP03018675_RS30105, ECP03018675_RS16840, ECP03018675_RS16845, ECP03018675_RS16830, ECP03018675_RS13110, ECP03018675_RS13115, ECP03018675_RS21630, ECP03018675_RS13095, ECP03018675_RS10645, ECP03018675_RS24670, ECP03018675_RS13090, ECP03018675_RS23335, ECP03018675_RS23340, ECP03018675_RS23330, ECP03018675_RS16315, ECP03018675_RS21440